lane122s000525_bin.1.p (franciscozorrilla/soil_auxo): Transport
Organism: an organism or community that the file does not name
116 reactions and 97 genes.
The model file names no subsystems; reactions are grouped by the subsystem or pathway that their identifiers have in BiGG, VMH, KEGG or MetaCyc, so a group may be only a fragment of its pathway.

- 2 Hydroxymethyl phenol [extracellular space] + H+ [extracellular space] <-> 2 Hydroxymethyl phenol [cytosol] + H+ [cytosol]. 2  hydroxymethyl phenol transport inout via proton symport, no gene assigned.
- 4-Hydroxy-benzyl alcohol [extracellular space] <-> 4-Hydroxy-benzyl alcohol [cytosol]. MNXR68734, no gene assigned.
- Trans 4 Hydroxy L proline [extracellular space] <-> Trans 4 Hydroxy L proline [cytosol]. Trans-4-Hydroxy-L-proline transport (transport mechanism unknown - evidence from biolog data), no gene assigned.
- 5-Dehydro-D-gluconate [extracellular space] <-> 5-Dehydro-D-gluconate [cytosol]. 5-Dehydro-D-gluconate transport (transport mechanism unknown - evidence from biolog data), no gene assigned.
- 6-Phospho-D-gluconate [extracellular space] + H+ [extracellular space] <-> 6-Phospho-D-gluconate [cytosol] + H+ [cytosol]. 6 Phospho D gluconate transport inout via proton symport, no gene assigned.
- L Arabinitol [extracellular space] <-> L Arabinitol [cytosol]. L arabinitol transport via passive diffusion, no gene assigned.
- N-Acetyl-D-glucosamine [extracellular space] + Phosphoenolpyruvate [cytosol] -> N-Acetyl-D-glucosamine 6-phosphate [cytosol] + Pyruvate [cytosol]. N-Acetyl-D-glucosamine transport via PEP:Pyr PTS, encoded by NODE_1_length_1426817_cov_212_160511_1078.
- Adenosine [extracellular space] + H+ [extracellular space] -> Adenosine [cytosol] + H+ [cytosol]. Adenosine transport in via proton symport, encoded by NODE_2_length_1021129_cov_171_744658_34.
- L-Alanine [extracellular space] + ATP [cytosol] + H2O [cytosol] -> ADP [cytosol] + L-Alanine [cytosol] + H+ [cytosol] + Phosphate [cytosol]. L-alanine transport via ABC system, encoded by NODE_1_length_1426817_cov_212_160511_988 and NODE_1_length_1426817_cov_212_160511_990 and NODE_1_length_1426817_cov_212_160511_991.
- Arbutin [extracellular space] + Phosphoenolpyruvate [cytosol] -> Arbutin 6-phosphate [cytosol] + Pyruvate [cytosol]. Arbutin transport via PEPPyr PTS, encoded by NODE_1_length_1426817_cov_212_160511_1078.
- L-Arabinose [extracellular space] + ATP [cytosol] + H2O [cytosol] -> ADP [cytosol] + L-Arabinose [cytosol] + H+ [cytosol] + Phosphate [cytosol]. L-arabinose transport via ABC system (EC 3.6.3.17), encoded by NODE_2_length_1021129_cov_171_744658_346 or (NODE_3_length_408571_cov_202_722681_271 and NODE_3_length_408571_cov_202_722681_273 and NODE_8_length_82396_cov_215_063509_1).
- L-Arabinose [extracellular space] + H+ [extracellular space] -> L-Arabinose [cytosol] + H+ [cytosol]. L-arabinose transport via proton symport, encoded by NODE_1_length_1426817_cov_212_160511_254.
- L-Asparagine [extracellular space] + H+ [extracellular space] -> L-Asparagine [cytosol] + H+ [cytosol]. L asparagine reversible transport via proton symport, encoded by NODE_1_length_1426817_cov_212_160511_615.
- L-Aspartate [extracellular space] + H+ [extracellular space] -> L-Aspartate [cytosol] + H+ [cytosol]. L aspartate reversible transport via proton symport, encoded by NODE_1_length_1426817_cov_212_160511_615.
- Benzaldehyde [cytosol] <-> Benzaldehyde [extracellular space]. Benzaldehyde transport, no gene assigned.
- ATP [cytosol] + Cadmium [cytosol] + H2O [cytosol] -> ADP [cytosol] + Cadmium [extracellular space] + H+ [cytosol] + Phosphate [cytosol]. Cadmium transport out via ABC system (EC 3.6.3.3, 3.6.3.46), encoded by NODE_2_length_1021129_cov_171_744658_916.
- Cadmium [cytosol] + H+ [extracellular space] + Potassium [extracellular space] -> Cadmium [extracellular space] + H+ [cytosol] + Potassium [cytosol]. Cadminum transport out via antiport, encoded by NODE_2_length_1021129_cov_171_744658_608.
- Potassium [extracellular space] <-> Potassium [cytosol]. Potassium transport via uniport (facilitated diffusion), encoded by NODE_2_length_1021129_cov_171_744658_462.
- Cellobiose [extracellular space] <-> Cellobiose [cytosol]. Cellobiose transport (transport mechanism unknown - evidence from biolog data), no gene assigned.
- Methanethiol [extracellular space] <-> Methanethiol [cytosol]. Methanethiol diffusion, no gene assigned.
- ATP [cytosol] + Choline [extracellular space] + H2O [cytosol] -> ADP [cytosol] + Choline [cytosol] + H+ [cytosol] + Phosphate [cytosol]. Choline transport via ABC system, encoded by NODE_5_length_218423_cov_176_069065_155.
- ATP [cytosol] + Co2+ [extracellular space] + H2O [cytosol] -> ADP [cytosol] + Co2+ [cytosol] + H+ [cytosol] + Phosphate [cytosol]. Cobalt transport via ABC system, encoded by NODE_2_length_1021129_cov_171_744658_576.
- Cytosine [extracellular space] + H+ [extracellular space] -> Cytosine [cytosol] + H+ [cytosol]. Cytosine transport in via proton symport, encoded by NODE_2_length_1021129_cov_171_744658_34.
- Chloride [extracellular space] <-> Chloride [cytosol]. Major Facilitator(MFS) TCDB:2.A.1.14.6, no gene assigned.
- ATP [cytosol] + Copper [cytosol] + H2O [cytosol] -> ADP [cytosol] + Copper [extracellular space] + H+ [cytosol] + Phosphate [cytosol]. Copper export via ATPase (EC 3.6.3.4), encoded by NODE_1_length_1426817_cov_212_160511_275 or NODE_5_length_218423_cov_176_069065_5 or NODE_8_length_82396_cov_215_063509_40.
- D-Alanine [extracellular space] + H+ [extracellular space] -> D-Alanine [cytosol] + H+ [cytosol]. D-alanine transport via proton symport, encoded by NODE_2_length_1021129_cov_171_744658_550.
- ATP [cytosol] + Cys Gly [extracellular space] + H2O [cytosol] -> ADP [cytosol] + Cys Gly [cytosol] + H+ [cytosol] + Phosphate [cytosol]. Dipeptide transport via ABC system  cgly, encoded by NODE_3_length_408571_cov_202_722681_336 and NODE_4_length_385102_cov_158_134500_123 and NODE_6_length_196814_cov_169_180642_95.
- 1-deoxy-D-xylulose [extracellular space] <-> 1-deoxy-D-xylulose [periplasm]. 1-deoxy-d-xyluose transport, no gene assigned.
- Ethanolamine [extracellular space] + H+ [extracellular space] -> Ethanolamine [cytosol] + H+ [cytosol]. Ethanolamine transport inout via proton symport, encoded by NODE_2_length_1021129_cov_171_744658_509.
- ATP [cytosol] + Fe2+ [extracellular space] + H2O [cytosol] -> ADP [cytosol] + Fe2+ [cytosol] + H+ [cytosol] + Phosphate [cytosol]. Iron (II) transport via ABC system, encoded by NODE_6_length_196814_cov_169_180642_57.
- ATP [cytosol] + Iron (Fe3+) [extracellular space] + H2O [cytosol] -> ADP [cytosol] + Iron (Fe3+) [cytosol] + H+ [cytosol] + Phosphate [cytosol]. Iron (III) transport via ABC system (EC 3.6.3.30), encoded by NODE_1_length_1426817_cov_212_160511_701 or NODE_6_length_196814_cov_169_180642_21 or (NODE_1_length_1426817_cov_212_160511_701 and NODE_6_length_196814_cov_169_180642_21).
- Iron (Fe3+) [extracellular space] <-> Iron (Fe3+) [cytosol]. Ferric iron uptake, plasma membrane, encoded by NODE_6_length_196814_cov_169_180642_100 and NODE_6_length_196814_cov_169_180642_101 and NODE_6_length_196814_cov_169_180642_102.
- Formate [extracellular space] + H+ [extracellular space] -> Formate [cytosol] + H+ [cytosol]. Formate transport in via proton symport, encoded by NODE_3_length_408571_cov_202_722681_134.
- D-Fructose [extracellular space] + Phosphoenolpyruvate [cytosol] -> D-Fructose 1-phosphate [cytosol] + Pyruvate [cytosol]. D-fructose transport via PEP:Pyr PTS, encoded by NODE_1_length_1426817_cov_212_160511_1078.
- D-Galactonate [extracellular space] + H+ [extracellular space] -> D-Galactonate [cytosol] + H+ [cytosol]. D-galactonate transport via proton symport, reversible, encoded by NODE_1_length_1426817_cov_212_160511_769.
- D-Galactarate [extracellular space] <-> D-Galactarate [cytosol]. D-Galactarate transport (transport mechanism unknown - evidence from biolog data), no gene assigned.
- D-Galacturonate [extracellular space] + H+ [extracellular space] -> D-Galacturonate [cytosol] + H+ [cytosol]. D-galacturonate transport via proton symport, reversible, encoded by NODE_1_length_1426817_cov_212_160511_769.
- ATP [cytosol] + D-Galactose [extracellular space] + H2O [cytosol] -> ADP [cytosol] + D-Galactose [cytosol] + H+ [cytosol] + Phosphate [cytosol]. D-galactose transport via ABC system (EC 3.6.3.17), encoded by NODE_1_length_1426817_cov_212_160511_84 and NODE_1_length_1426817_cov_212_160511_85.
- D-Glucosamine [extracellular space] + Phosphoenolpyruvate [cytosol] -> D-Glucosamine 6-phosphate [cytosol] + Pyruvate [cytosol]. D-glucosamine transport via PEP:Pyr PTS, encoded by NODE_1_length_1426817_cov_212_160511_1078.
- ATP [cytosol] + Glucomannan (n=4 repeat units, glc beta-1,4 man) [extracellular space] + H2O [cytosol] -> ADP [cytosol] + Glucomannan (n=4 repeat units, glc beta-1,4 man) [cytosol] + H+ [cytosol] + Phosphate [cytosol]. Glucomannan transport via ABC system, encoded by NODE_1_length_1426817_cov_212_160511_973 and NODE_2_length_1021129_cov_171_744658_371 and NODE_3_length_408571_cov_202_722681_336.
- D Gluconate [extracellular space] + H+ [extracellular space] -> D Gluconate [cytosol] + H+ [cytosol]. D gluconate transport via proton symport, encoded by NODE_5_length_218423_cov_176_069065_199.
- D-Gluconate [extracellular space] + H+ [extracellular space] -> D-Gluconate [cytosol] + H+ [cytosol]. D-gluconate transport via proton symport, reversible, encoded by NODE_5_length_218423_cov_176_069065_199.
- D-Glucuronate [extracellular space] + H+ [extracellular space] -> D-Glucuronate [cytosol] + H+ [cytosol]. D-glucuronate transport via proton symport, reversible, encoded by NODE_1_length_1426817_cov_212_160511_769.
- ATP [cytosol] + D-Glucose [extracellular space] + H2O [cytosol] -> ADP [cytosol] + D-Glucose [cytosol] + H+ [cytosol] + Phosphate [cytosol]. D-glucose transport via ABC system (EC 3.6.3.17), encoded by NODE_1_length_1426817_cov_212_160511_84 and NODE_1_length_1426817_cov_212_160511_85.
- D-Glucose [extracellular space] + Phosphoenolpyruvate [cytosol] -> D-Glucose 6-phosphate [cytosol] + Pyruvate [cytosol]. D-glucose transport via PEP:Pyr PTS, encoded by NODE_1_length_1426817_cov_212_160511_1078.
- ATP [cytosol] + L-Glutamine [extracellular space] + H2O [cytosol] -> ADP [cytosol] + L-Glutamine [cytosol] + H+ [cytosol] + Phosphate [cytosol]. L-glutamine transport via ABC system (EC 3.6.3.21), encoded by NODE_2_length_1021129_cov_171_744658_758 or NODE_8_length_82396_cov_215_063509_72 or (NODE_7_length_97690_cov_155_606692_13 and NODE_7_length_97690_cov_155_606692_14 and NODE_7_length_97690_cov_155_606692_15 and NODE_7_length_97690_cov_155_606692_16).
- ATP [cytosol] + Beta-1,3/1,4-glucan (Barley, n=6, Glc beta1->3,4 Glc) [extracellular space] + H2O [cytosol] -> ADP [cytosol] + Beta-1,3/1,4-glucan (Barley, n=6, Glc beta1->3,4 Glc) [cytosol] + H+ [cytosol] + Phosphate [cytosol]. Glucan transport via ATP transporter, no gene assigned.
- ATP [cytosol] + Beta-1,3/1,4-glucan (Barley, n=4, Glc beta1->3,4 Glc) [extracellular space] + H2O [cytosol] -> ADP [cytosol] + Beta-1,3/1,4-glucan (Barley, n=4, Glc beta1->3,4 Glc) [cytosol] + H+ [cytosol] + Phosphate [cytosol]. Glucan transport via ATP transporter, no gene assigned.
- ATP [cytosol] + Glycine betaine [extracellular space] + H2O [cytosol] -> ADP [cytosol] + Glycine betaine [cytosol] + H+ [cytosol] + Phosphate [cytosol]. Glycine betaine transport via ABC system, encoded by NODE_5_length_218423_cov_176_069065_155 or (NODE_1_length_1426817_cov_212_160511_424 and NODE_1_length_1426817_cov_212_160511_425) or (NODE_1_length_1426817_cov_212_160511_424 and NODE_1_length_1426817_cov_212_160511_425 and NODE_1_length_1426817_cov_212_160511_426).
- Glycine betaine [extracellular space] + H+ [extracellular space] -> Glycine betaine [cytosol] + H+ [cytosol]. Glycine betaine transport via proton symport, reversible, encoded by NODE_1_length_1426817_cov_212_160511_945.
- ATP [cytosol] + Glycerol 3-phosphate [extracellular space] + H2O [cytosol] -> ADP [cytosol] + Glycerol 3-phosphate [cytosol] + H+ [cytosol] + Phosphate [cytosol]. Sn-Glycerol 3-phosphate transport via ABC system (EC 3.6.3.20), encoded by NODE_2_length_1021129_cov_171_744658_558 and NODE_2_length_1021129_cov_171_744658_559 and NODE_3_length_408571_cov_202_722681_267.
- Hydrogen sulfide [cytosol] <-> Hydrogen sulfide [extracellular space]. H2s transport (diffusion), spontaneous (no gene).
- ATP [cytosol] + H2O [cytosol] + Hexanesulfonate [extracellular space] -> ADP [cytosol] + H+ [cytosol] + Hexanesulfonate [cytosol] + Phosphate [cytosol]. Hexanesulfonate transport via ABC system, encoded by NODE_4_length_385102_cov_158_134500_57 and NODE_5_length_218423_cov_176_069065_40.
- 4-Hydroxyphenylacetate [extracellular space] + H+ [extracellular space] -> 4-Hydroxyphenylacetate [cytosol] + H+ [cytosol]. Ydroxyphenylacetate transport in via proton symporter, no gene assigned.
- H+ [extracellular space] + Hydroquinone [extracellular space] <-> H+ [cytosol] + Hydroquinone [cytosol]. Hydroquinone transport inout via proton symport, no gene assigned.
- ATP [cytosol] + H2O [cytosol] + L-Isoleucine [extracellular space] -> ADP [cytosol] + H+ [cytosol] + L-Isoleucine [cytosol] + Phosphate [cytosol]. L-isoleucine transport via ABC system, encoded by NODE_1_length_1426817_cov_212_160511_988 and NODE_1_length_1426817_cov_212_160511_990 and NODE_1_length_1426817_cov_212_160511_991.
- Myo-Inositol [extracellular space] <-> Myo-Inositol [cytosol]. Myo-Inositol transport (transport mechanism unknown - evidence from biolog data), no gene assigned.
- ATP [cytosol] + H2O [cytosol] + Myo-Inositol [extracellular space] -> ADP [cytosol] + H+ [cytosol] + Myo-Inositol [cytosol] + Phosphate [cytosol]. Inositol transport in via ABC transport, encoded by NODE_1_length_1426817_cov_212_160511_237 and NODE_1_length_1426817_cov_212_160511_731.
- H+ [extracellular space] + Myo-Inositol [extracellular space] -> H+ [cytosol] + Myo-Inositol [cytosol]. Inositol transport in via proton symport, encoded by NODE_3_length_408571_cov_202_722681_213.
- H+ [extracellular space] + Inosine [extracellular space] -> H+ [cytosol] + Inosine [cytosol]. Inosine transport in via proton symport, encoded by NODE_2_length_1021129_cov_171_744658_34.
- L-Lactate [extracellular space] <-> L-Lactate [cytosol]. LACLt2, no gene assigned.
- ATP [cytosol] + H2O [cytosol] + Lactose [extracellular space] -> ADP [cytosol] + H+ [cytosol] + Lactose [cytosol] + Phosphate [cytosol]. Lactose transport via ABC system (import), encoded by NODE_3_length_408571_cov_202_722681_268 and NODE_3_length_408571_cov_202_722681_269.
- ATP [cytosol] + H2O [cytosol] + L-Leucine [extracellular space] -> ADP [cytosol] + H+ [cytosol] + L-Leucine [cytosol] + Phosphate [cytosol]. L-leucine transport via ABC system, encoded by NODE_1_length_1426817_cov_212_160511_988 and NODE_1_length_1426817_cov_212_160511_990 and NODE_1_length_1426817_cov_212_160511_991.
- ATP [cytosol] + H2O [cytosol] + Laminaribiose [extracellular space] -> ADP [cytosol] + H+ [cytosol] + Laminaribiose [cytosol] + Phosphate [cytosol]. Laminoribiose transport via ABC-transporter, encoded by NODE_1_length_1426817_cov_212_160511_84 and NODE_1_length_1426817_cov_212_160511_85.
- H+ [extracellular space] + L-Lysine [cytosol] -> H+ [cytosol] + L-Lysine [extracellular space]. L lysine transport out via proton antiport reversible, encoded by NODE_1_length_1426817_cov_212_160511_299.
- ATP [cytosol] + H2O [cytosol] + Maltotriose [extracellular space] -> ADP [cytosol] + H+ [cytosol] + Maltotriose [cytosol] + Phosphate [cytosol]. Maltotriose transport via ABC system (EC 3.6.3), encoded by (NODE_1_length_1426817_cov_212_160511_84 and NODE_1_length_1426817_cov_212_160511_85) or (NODE_1_length_1426817_cov_212_160511_85 and NODE_2_length_1021129_cov_171_744658_896).
- ATP [cytosol] + H2O [cytosol] + Maltose [extracellular space] -> ADP [cytosol] + H+ [cytosol] + Maltose [cytosol] + Phosphate [cytosol]. Maltose transport via ABC system (EC 3.6.3.19), encoded by NODE_2_length_1021129_cov_171_744658_715 or (NODE_1_length_1426817_cov_212_160511_84 and NODE_1_length_1426817_cov_212_160511_85) or (NODE_1_length_1426817_cov_212_160511_85 and NODE_2_length_1021129_cov_171_744658_896) or (NODE_3_length_408571_cov_202_722681_108 and NODE_3_length_408571_cov_202_722681_236 and NODE_3_length_408571_cov_202_722681_241).
- H+ [extracellular space] + L-Malate [extracellular space] -> H+ [cytosol] + L-Malate [cytosol]. L malate reversible transport via proton symport, encoded by NODE_1_length_1426817_cov_212_160511_615.
- D-Mannose [extracellular space] + Phosphoenolpyruvate [cytosol] -> D-Mannose 6-phosphate [cytosol] + Pyruvate [cytosol]. D-mannose transport via PEP:Pyr PTS, encoded by NODE_1_length_1426817_cov_212_160511_1078.
- ATP [cytosol] + H2O [cytosol] + Melibiose [extracellular space] -> ADP [cytosol] + H+ [cytosol] + Melibiose [cytosol] + Phosphate [cytosol]. Melibiose transport via ABC system (import), encoded by NODE_1_length_1426817_cov_212_160511_84 and NODE_1_length_1426817_cov_212_160511_85.
- ATP [cytosol] + H2O [cytosol] + D-Methionine [extracellular space] -> ADP [cytosol] + H+ [cytosol] + D-Methionine [cytosol] + Phosphate [cytosol]. D-methionine transport via ABC system, encoded by (NODE_3_length_408571_cov_202_722681_6 and NODE_8_length_82396_cov_215_063509_71) or (NODE_5_length_218423_cov_176_069065_186 and NODE_5_length_218423_cov_176_069065_187).
- ATP [cytosol] + H2O [cytosol] + L-Methionine [extracellular space] -> ADP [cytosol] + H+ [cytosol] + L-Methionine [cytosol] + Phosphate [cytosol]. L-methionine transport via ABC system, encoded by (NODE_3_length_408571_cov_202_722681_6 and NODE_8_length_82396_cov_215_063509_71) or (NODE_5_length_218423_cov_176_069065_186 and NODE_5_length_218423_cov_176_069065_187).
- ATP [cytosol] + H2O [cytosol] + Magnesium [extracellular space] -> ADP [cytosol] + H+ [cytosol] + Magnesium [cytosol] + Phosphate [cytosol]. Magnesium transport via ABC system (EC 3.6.3.2), no gene assigned.
- D-Mannitol 1-phosphate [extracellular space] <-> D-Mannitol 1-phosphate [cytosol]. D-Mannitol 1-phosphate transport (transport mechanism unknown - evidence from biolog data), no gene assigned.
- D-Mannitol [extracellular space] + Phosphoenolpyruvate [cytosol] -> D-Mannitol 1-phosphate [cytosol] + Pyruvate [cytosol]. Mannitol transport via PEP:Pyr PTS, encoded by NODE_1_length_1426817_cov_212_160511_1078.
- ATP [cytosol] + H2O [cytosol] + Molybdate [extracellular space] -> ADP [cytosol] + H+ [cytosol] + Molybdate [cytosol] + Phosphate [cytosol]. Molybdate transport via ABC system (EC 3.6.3.29), encoded by NODE_1_length_1426817_cov_212_160511_140.
- ATP [cytosol] + H2O [cytosol] + Methanesulfonate [extracellular space] -> ADP [cytosol] + H+ [cytosol] + Methanesulfonate [cytosol] + Phosphate [cytosol]. Methanesulfonate transport via ABC system, encoded by NODE_4_length_385102_cov_158_134500_57 and NODE_5_length_218423_cov_176_069065_40.
- ATP [cytosol] + H2O [cytosol] + Nickel [extracellular space] -> ADP [cytosol] + H+ [cytosol] + Nickel [cytosol] + Phosphate [cytosol]. Nickel transport via ABC system (EC 3.6.3.24), encoded by NODE_1_length_1426817_cov_212_160511_884 and NODE_1_length_1426817_cov_212_160511_886.
- Oxalate [extracellular space] <-> Oxalate [cytosol]. OXAt_1, no gene assigned.
- H+ [extracellular space] + L-Phenylalanine [extracellular space] -> H+ [cytosol] + L-Phenylalanine [cytosol]. L phenylalanine reversible transport via proton symport, no gene assigned.
- 3 Sodium [extracellular space] + Phosphate [extracellular space] -> 3 Sodium [cytosol] + Phosphate [cytosol]. Phosphate transport in/out via three Na+ symporter, no gene assigned.
- Propanoyl phosphate [extracellular space] <-> Propanoyl phosphate [cytosol]. Propanoyl phosphate transport (transport mechanism unknown - evidence from biolog data), no gene assigned.
- ATP [cytosol] + H2O [cytosol] + L-Proline [extracellular space] -> ADP [cytosol] + H+ [cytosol] + Phosphate [cytosol] + L-Proline [cytosol]. L-proline transport via ABC system, encoded by NODE_1_length_1426817_cov_212_160511_424 and NODE_1_length_1426817_cov_212_160511_425 and NODE_1_length_1426817_cov_212_160511_426.
- ATP [cytosol] + H2O [cytosol] + Putrescine [extracellular space] -> ADP [cytosol] + H+ [cytosol] + Phosphate [cytosol] + Putrescine [cytosol]. Putrescine transport via ABC system (EC 3.6.3.31), encoded by (NODE_3_length_408571_cov_202_722681_25 and NODE_8_length_82396_cov_215_063509_58 and NODE_8_length_82396_cov_215_063509_59) or (NODE_6_length_196814_cov_169_180642_29 and NODE_8_length_82396_cov_215_063509_58 and NODE_8_length_82396_cov_215_063509_60).
- Agmatine [periplasm] + Putrescine [cytosol] <-> Agmatine [cytosol] + Putrescine [periplasm]. Agmatine/putrescine antiporter (periplasm), no gene assigned.
- Quinate [extracellular space] <-> Quinate [cytosol]. Quinate transport (transport mechanism unknown - evidence from biolog data), no gene assigned.
- H+ [extracellular space] + Riboflavin C17H20N4O6 [extracellular space] -> H+ [cytosol] + Riboflavin C17H20N4O6 [cytosol]. Riboflavin transport in via proton symport, no gene assigned.
- ATP [cytosol] + H2O [cytosol] + L-Rhamnose [extracellular space] -> ADP [cytosol] + H+ [cytosol] + Phosphate [cytosol] + L-Rhamnose [cytosol]. L-rhamnose transport (ATP-dependent), encoded by NODE_1_length_1426817_cov_212_160511_895 and NODE_2_length_1021129_cov_171_744658_371.
- Phosphoenolpyruvate [cytosol] + Salicin [extracellular space] -> Pyruvate [cytosol] + Salicin 6-phosphate [cytosol]. Salicin transport via PEP:Pyr PTS, encoded by NODE_1_length_1426817_cov_212_160511_1078.
- Salicylate [extracellular space] <-> Salicylate [cytosol]. SALCt, no gene assigned.
- H+ [extracellular space] + Sulfate [extracellular space] -> H+ [cytosol] + Sulfate [cytosol]. Sulfate transport in via proton symport, encoded by NODE_2_length_1021129_cov_171_744658_304 or NODE_5_length_218423_cov_176_069065_118.
- ATP [cytosol] + H2O [cytosol] + Spermidine [extracellular space] -> ADP [cytosol] + H+ [cytosol] + Phosphate [cytosol] + Spermidine [cytosol]. Spermidine transport via ABC system (EC 3.6.3.31), encoded by (NODE_3_length_408571_cov_202_722681_25 and NODE_8_length_82396_cov_215_063509_58 and NODE_8_length_82396_cov_215_063509_59) or (NODE_6_length_196814_cov_169_180642_29 and NODE_8_length_82396_cov_215_063509_58 and NODE_8_length_82396_cov_215_063509_60).
- Phosphoenolpyruvate [cytosol] + Sucrose [extracellular space] -> Pyruvate [cytosol] + Sucrose 6-phosphate [cytosol]. Sucrose transport via PEP:Pyr PTS, encoded by NODE_1_length_1426817_cov_212_160511_1078.
- Sulfur [extracellular space] <-> Sulfur [cytosol]. Sulfur diffusion, spontaneous (no gene).
- ATP [cytosol] + H2O [cytosol] + Taurine [extracellular space] -> ADP [cytosol] + H+ [cytosol] + Phosphate [cytosol] + Taurine [cytosol]. Taurine transport via ABC system (EC 3.6.3.36), encoded by NODE_4_length_385102_cov_158_134500_57 and NODE_5_length_218423_cov_176_069065_40.
- Alpha,alpha'-Trehalose 6-phosphate [extracellular space] <-> Alpha,alpha'-Trehalose 6-phosphate [cytosol]. Alpha,alpha'-Trehalose 6-phosphate transport (transport mechanism unknown - evidence from biolog data), no gene assigned.
- ATP [cytosol] + H2O [cytosol] + Trehalose [extracellular space] -> ADP [cytosol] + H+ [cytosol] + Phosphate [cytosol] + Trehalose [cytosol]. Trehalose  transport via ABC system, encoded by NODE_1_length_1426817_cov_212_160511_85 and NODE_2_length_1021129_cov_171_744658_896.
- Phosphoenolpyruvate [cytosol] + Trehalose [extracellular space] -> Pyruvate [cytosol] + Alpha,alpha'-Trehalose 6-phosphate [cytosol]. Trehalose transport via PEP:Pyr PTS (EC 2.7.1.69), encoded by NODE_1_length_1426817_cov_212_160511_1078.
- H+ [extracellular space] + L-Tryptophan [extracellular space] -> H+ [cytosol] + L-Tryptophan [cytosol]. L tryptophan reversible transport via proton symport, no gene assigned.
- ATP [cytosol] + H2O [cytosol] + L-Valine [extracellular space] -> ADP [cytosol] + H+ [cytosol] + Phosphate [cytosol] + L-Valine [cytosol]. L-valine transport via ABC system, encoded by NODE_1_length_1426817_cov_212_160511_988 and NODE_1_length_1426817_cov_212_160511_990 and NODE_1_length_1426817_cov_212_160511_991.
- ATP [cytosol] + H2O [cytosol] + Xylotriose [extracellular space] -> ADP [cytosol] + H+ [cytosol] + Phosphate [cytosol] + Xylotriose [cytosol]. Xylotriose ABC transport, no gene assigned.
- ATP [cytosol] + H2O [cytosol] + Xylan (4 backbone units, 1 glcur side chain) [extracellular space] -> ADP [cytosol] + H+ [cytosol] + Phosphate [cytosol] + Xylan (4 backbone units, 1 glcur side chain) [cytosol]. Oligo-xylan ABC transport, encoded by NODE_2_length_1021129_cov_171_744658_371 and NODE_2_length_1021129_cov_171_744658_372.
- ATP [cytosol] + H2O [cytosol] + Xylobiose [extracellular space] -> ADP [cytosol] + H+ [cytosol] + Phosphate [cytosol] + Xylobiose [cytosol]. Xylobiose ABC transport, no gene assigned.
- ATP [cytosol] + H2O [cytosol] + D-Xylose [extracellular space] -> ADP [cytosol] + H+ [cytosol] + Phosphate [cytosol] + D-Xylose [cytosol]. D-xylose transport via ABC system, encoded by (NODE_2_length_1021129_cov_171_744658_371 and NODE_2_length_1021129_cov_171_744658_372) or (NODE_2_length_1021129_cov_171_744658_861 and NODE_3_length_408571_cov_202_722681_38).
- H+ [extracellular space] + D-Xylose [extracellular space] -> H+ [cytosol] + D-Xylose [cytosol]. D-xylose transport in via proton symport, encoded by NODE_3_length_408571_cov_202_722681_213.
- R Acetoin [extracellular space] + ATP [cytosol] + H2O [cytosol] -> R Acetoin [cytosol] + ADP [cytosol] + H+ [cytosol] + Phosphate [cytosol]. Acetoin transport via ABC system, encoded by NODE_2_length_1021129_cov_171_744658_737 and NODE_6_length_196814_cov_169_180642_155 and NODE_8_length_82396_cov_215_063509_31.
- R Acetoin [cytosol] + ATP [cytosol] + H2O [cytosol] -> R Acetoin [extracellular space] + ADP [cytosol] + H+ [cytosol] + Phosphate [cytosol]. Acetoin efflux  via ABC system, encoded by NODE_2_length_1021129_cov_171_744658_737 and NODE_6_length_196814_cov_169_180642_155 and NODE_8_length_82396_cov_215_063509_31.
- Citrate [cytosol] + H+ [extracellular space] -> Citrate [extracellular space] + H+ [cytosol]. Citrate transport out via proton antiport, no gene assigned.
- ATP [cytosol] + 2 Citrate [extracellular space] + Iron (Fe3+) [extracellular space] + H2O [cytosol] -> ADP [cytosol] + 2 Citrate [cytosol] + Iron (Fe3+) [cytosol] + H+ [cytosol] + Phosphate [cytosol]. Iron  III  dicitrate transport via ABC system, encoded by NODE_1_length_1426817_cov_212_160511_1306 or NODE_1_length_1426817_cov_212_160511_586.
- ATP [cytosol] + H2O [cytosol] + Manganese [extracellular space] -> ADP [cytosol] + H+ [cytosol] + Manganese [cytosol] + Phosphate [cytosol]. Manganese transport via ABC system (EC 3.6.3.35), encoded by (NODE_1_length_1426817_cov_212_160511_430 and NODE_2_length_1021129_cov_171_744658_68) or (NODE_1_length_1426817_cov_212_160511_461 and NODE_1_length_1426817_cov_212_160511_464).
- 2 H+ [extracellular space] + Manganese [cytosol] -> 2 H+ [cytosol] + Manganese [extracellular space]. Mn2t, no gene assigned.
- H+ [extracellular space] + Manganese [extracellular space] -> H+ [cytosol] + Manganese [cytosol]. Manganese transport in via proton symport, encoded by NODE_1_length_1426817_cov_212_160511_630.
- ATP [cytosol] + H2O [cytosol] + D-Ribose [extracellular space] -> ADP [cytosol] + H+ [cytosol] + Phosphate [cytosol] + D-Ribose [cytosol]. D-ribose transport via ABC system (EC 3.6.3.17), encoded by NODE_3_length_408571_cov_202_722681_37 or (NODE_2_length_1021129_cov_171_744658_226 and NODE_3_length_408571_cov_202_722681_90) or (NODE_1_length_1426817_cov_212_160511_229 and NODE_2_length_1021129_cov_171_744658_226 and NODE_3_length_408571_cov_202_722681_37).
- ATP [cytosol] + H2O [cytosol] + D-Ribose [cytosol] -> ADP [cytosol] + H+ [cytosol] + Phosphate [cytosol] + D-Ribose [extracellular space]. D ribose transport out via ABC system, encoded by NODE_1_length_1426817_cov_212_160511_229 and NODE_2_length_1021129_cov_171_744658_226 and NODE_3_length_408571_cov_202_722681_37.
- H+ [extracellular space] + Potassium [extracellular space] + Zinc [cytosol] -> H+ [cytosol] + Potassium [cytosol] + Zinc [extracellular space]. Zinc transport out via antiport, encoded by NODE_2_length_1021129_cov_171_744658_608.
- ATP [cytosol] + H2O [cytosol] + Zinc [extracellular space] -> ADP [cytosol] + H+ [cytosol] + Phosphate [cytosol] + Zinc [cytosol]. Zinc transport via ABC system (EC 3.6.3.5), encoded by NODE_1_length_1426817_cov_212_160511_1110 or NODE_6_length_196814_cov_169_180642_176 or (NODE_1_length_1426817_cov_212_160511_430 and NODE_2_length_1021129_cov_171_744658_68).

Genes: NODE_1_length_1426817_cov_212_160511_1078, NODE_2_length_1021129_cov_171_744658_737, NODE_6_length_196814_cov_169_180642_155, NODE_8_length_82396_cov_215_063509_31, NODE_2_length_1021129_cov_171_744658_34, NODE_1_length_1426817_cov_212_160511_988, NODE_1_length_1426817_cov_212_160511_990, NODE_1_length_1426817_cov_212_160511_991, NODE_2_length_1021129_cov_171_744658_346, NODE_3_length_408571_cov_202_722681_271, NODE_3_length_408571_cov_202_722681_273, NODE_8_length_82396_cov_215_063509_1, NODE_1_length_1426817_cov_212_160511_254, NODE_1_length_1426817_cov_212_160511_615, NODE_2_length_1021129_cov_171_744658_916, NODE_2_length_1021129_cov_171_744658_608, NODE_5_length_218423_cov_176_069065_155, NODE_2_length_1021129_cov_171_744658_576, NODE_1_length_1426817_cov_212_160511_275, NODE_5_length_218423_cov_176_069065_5, NODE_8_length_82396_cov_215_063509_40, NODE_2_length_1021129_cov_171_744658_550, NODE_3_length_408571_cov_202_722681_336, NODE_4_length_385102_cov_158_134500_123, NODE_6_length_196814_cov_169_180642_95, NODE_2_length_1021129_cov_171_744658_509, NODE_6_length_196814_cov_169_180642_57, NODE_1_length_1426817_cov_212_160511_701, NODE_6_length_196814_cov_169_180642_21, NODE_6_length_196814_cov_169_180642_100, NODE_6_length_196814_cov_169_180642_101, NODE_6_length_196814_cov_169_180642_102, NODE_1_length_1426817_cov_212_160511_1306, NODE_1_length_1426817_cov_212_160511_586, NODE_3_length_408571_cov_202_722681_134, NODE_1_length_1426817_cov_212_160511_769, NODE_1_length_1426817_cov_212_160511_84, NODE_1_length_1426817_cov_212_160511_85, NODE_1_length_1426817_cov_212_160511_973, NODE_2_length_1021129_cov_171_744658_371, NODE_5_length_218423_cov_176_069065_199, NODE_2_length_1021129_cov_171_744658_758, NODE_8_length_82396_cov_215_063509_72, NODE_7_length_97690_cov_155_606692_13, NODE_7_length_97690_cov_155_606692_14, NODE_7_length_97690_cov_155_606692_15, NODE_7_length_97690_cov_155_606692_16, NODE_1_length_1426817_cov_212_160511_424, NODE_1_length_1426817_cov_212_160511_425, NODE_1_length_1426817_cov_212_160511_426, NODE_1_length_1426817_cov_212_160511_945, NODE_2_length_1021129_cov_171_744658_558, NODE_2_length_1021129_cov_171_744658_559, NODE_3_length_408571_cov_202_722681_267, NODE_4_length_385102_cov_158_134500_57, NODE_5_length_218423_cov_176_069065_40, NODE_1_length_1426817_cov_212_160511_237, NODE_1_length_1426817_cov_212_160511_731, NODE_3_length_408571_cov_202_722681_213, NODE_2_length_1021129_cov_171_744658_462, NODE_3_length_408571_cov_202_722681_268, NODE_3_length_408571_cov_202_722681_269, NODE_1_length_1426817_cov_212_160511_299, NODE_2_length_1021129_cov_171_744658_896, NODE_2_length_1021129_cov_171_744658_715, NODE_3_length_408571_cov_202_722681_108, NODE_3_length_408571_cov_202_722681_236, NODE_3_length_408571_cov_202_722681_241, NODE_3_length_408571_cov_202_722681_6, NODE_8_length_82396_cov_215_063509_71, NODE_5_length_218423_cov_176_069065_186, NODE_5_length_218423_cov_176_069065_187, NODE_1_length_1426817_cov_212_160511_430, NODE_2_length_1021129_cov_171_744658_68, NODE_1_length_1426817_cov_212_160511_461, NODE_1_length_1426817_cov_212_160511_464, NODE_1_length_1426817_cov_212_160511_630, NODE_1_length_1426817_cov_212_160511_140, NODE_1_length_1426817_cov_212_160511_884, NODE_1_length_1426817_cov_212_160511_886, NODE_3_length_408571_cov_202_722681_25, NODE_8_length_82396_cov_215_063509_58, NODE_8_length_82396_cov_215_063509_59, NODE_6_length_196814_cov_169_180642_29, NODE_8_length_82396_cov_215_063509_60, NODE_3_length_408571_cov_202_722681_37, NODE_2_length_1021129_cov_171_744658_226, NODE_3_length_408571_cov_202_722681_90, NODE_1_length_1426817_cov_212_160511_229, NODE_1_length_1426817_cov_212_160511_895, NODE_2_length_1021129_cov_171_744658_304, NODE_5_length_218423_cov_176_069065_118, NODE_2_length_1021129_cov_171_744658_372, NODE_2_length_1021129_cov_171_744658_861, NODE_3_length_408571_cov_202_722681_38, NODE_1_length_1426817_cov_212_160511_1110, NODE_6_length_196814_cov_169_180642_176